Pathway: Citrate cycle (TCA cycle) - Pseudoalteromonas sp. 13-15
KEGG pathway psuz00020
Organism: Pseudoalteromonas sp. 13-15
Genes are placed on KEGG's reference pathway by orthology. The organism may not use every step.
Only part of this genome's gene assignments is listed here.
Class: Metabolism > Carbohydrate metabolism

[Reactions]
Enzyme N6-(dihydrolipoyl)lysine <=> Enzyme N6-(lipoyl)lysine. Enzyme N6-(dihydrolipoyl)lysine + NAD+ <=> Enzyme N6-(lipoyl)lysine + NADH + H+ (R07618, EC 1.8.1.4). Catalysed by dihydrolipoyl dehydrogenase: ATS72_009425.
Fumarate <=> (S)-Malate. (S)-Malate <=> Fumarate + H2O (R01082, EC 4.2.1.2). Catalysed by fumarate hydratase, class II: aspA (ATS72_011730).
